Cell wall biosynthesis in Bacteroides sp.
Subsystem of Bacteroides sp. 3_1_19 (cgj-tang/MAMBO_MCMC_run), a genome-scale metabolic model of Bacteroides sp.. It holds 30 reactions and 9 genes.
The model file names no subsystems; reactions are grouped by the subsystem or pathway that their identifiers have in BiGG, VMH, KEGG or MetaCyc, so a group may be only a fragment of its pathway.

1. CDP-glycerol polyglycerophosphate glycerophosphotransferase (CDPGLYCGPT)
   N-Acetyl-beta-D-mannosaminyl-1,4-N-acetyl-D- glucosaminyldiphosphoundecaprenol + 45 CDPglycerol <=> 45 CMP + 45 H+ + Prenol-45n teichoic acid  (cytosol)
   Genes: 0000000.0.peg.723 [g190]

2. Polyglycerol-phosphate alpha-glucosyltransferase (PGPGT)
   Prenol-45n teichoic acid + 45 UDPglucose <=> 45 H+ + Prenol-45n teichoic acid-glucose substituted + 45 UDP  (cytosol)
   Genes: 0000000.0.peg.2538 [g580] or (0000000.0.peg.3871 [g581] and 0000000.0.peg.4007 [g582])

3. Peptidoglycan subunit synthesis (PEPGLY)
   Peptidoglycan polymer (n-1 subunits) + H+ + Undecaprenyl-diphospho-N-acetylmuramoyl-(N-acetylglucosamine)-L-ala-D-glu-meso-2,6-diaminopimeloyl-D-ala-D-ala => Peptidoglycan polymer (n subunits) + CO2 + Undecaprenyl diphosphate  (cytosol)
   Genes: 0000000.0.peg.1701 [g550]

4. myristoyl-lipoteichoic acid synthesis (n=24), linked, unsubstituted (TECA1S140), EC 2.7.8.12
   24 CDPglycerol + Diglucosyl-1,2 dimyristoylglycerol <=> 24 CMP + 24 H+ + Myristoyllipoteichoic acid (n=24), linked, unsubstituted  (cytosol)
   Genes: 0000000.0.peg.723 [g190]

5. Myristoyl-lipoteichoic acid synthesis n=24 linked glucose substituted (TECA2S140)
   Myristoyllipoteichoic acid (n=24), linked, unsubstituted + 24 UDPglucose <=> 24 H+ + Myristoyllipoteichoic acid (n=24), linked, glucose substituted + 24 UDP  (cytosol)
   Genes: 0000000.0.peg.2538 [g580] or (0000000.0.peg.3871 [g581] and 0000000.0.peg.4007 [g582])

6. myristoyl-lipoteichoic acid synthesis (n=24), linked, N-acetylglucosamine substituted (TECA5S140), EC 2.7.8.-
   Myristoyllipoteichoic acid (n=24), linked, unsubstituted + 24 UDP-N-acetyl-alpha-D-glucosamine(2-) <=> 24 H+ + Myristoyllipoteichoic acid (n=24), linked, N-acetyl-D-glucosamine + 24 UDP  (cytosol)
   Genes: 0000000.0.peg.1102 [g35] or 0000000.0.peg.1362 [g36] or 0000000.0.peg.2775 [g37] or 0000000.0.peg.3855 [g38]

7. palmitoyl-lipoteichoic acid synthesis (n=24), linked, unsubstituted (TECA1S160), EC 2.7.8.12
   24 CDPglycerol + Diglucosyl-1,2 dipalmitoylglycerol <=> 24 CMP + 24 H+ + Palmitoyllipoteichoic acid (n=24), linked, unsubstituted  (cytosol)
   Genes: 0000000.0.peg.723 [g190]

8. Palmitoyl-lipoteichoic acid synthesis n=24 linked glucose substituted (TECA2S160)
   Palmitoyllipoteichoic acid (n=24), linked, unsubstituted + 24 UDPglucose <=> 24 H+ + Palmitoyllipoteichoic acid (n=24), linked, glucose substituted + 24 UDP  (cytosol)
   Genes: 0000000.0.peg.2538 [g580] or (0000000.0.peg.3871 [g581] and 0000000.0.peg.4007 [g582])

9. palmitoyl-lipoteichoic acid synthesis (n=24), linked, N-acetylglucosamine substituted (TECA5S160), EC 2.7.8.-
   Palmitoyllipoteichoic acid (n=24), linked, unsubstituted + 24 UDP-N-acetyl-alpha-D-glucosamine(2-) <=> 24 H+ + Palmitoyllipoteichoic acid (n=24), linked, N-acetyl-D-glucosamine + 24 UDP  (cytosol)
   Genes: 0000000.0.peg.1102 [g35] or 0000000.0.peg.1362 [g36] or 0000000.0.peg.2775 [g37] or 0000000.0.peg.3855 [g38]

10. stearoyl-lipoteichoic acid synthesis (n=24), linked, unsubstituted (TECA1S180), EC 2.7.8.12
   24 CDPglycerol + Diglucosyl-1,2 distearoylglycerol <=> 24 CMP + 24 H+ + Stearoyllipoteichoic acid (n=24), linked, unsubstituted  (cytosol)
   Genes: 0000000.0.peg.723 [g190]

11. Stearoyl-lipoteichoic acsd synthesis n=24 linked glucose substituted (TECA2S180)
   Stearoyllipoteichoic acid (n=24), linked, unsubstituted + 24 UDPglucose <=> 24 H+ + Stearoyllipoteichoic acid (n=24), linked, glucose substituted + 24 UDP  (cytosol)
   Genes: 0000000.0.peg.2538 [g580] or (0000000.0.peg.3871 [g581] and 0000000.0.peg.4007 [g582])

12. stearoyl-lipoteichoic acid synthesis (n=24), linked, N-acetylglucosamine substituted (TECA5S180), EC 2.7.8.-
   Stearoyllipoteichoic acid (n=24), linked, unsubstituted + 24 UDP-N-acetyl-alpha-D-glucosamine(2-) <=> 24 H+ + Stearoyllipoteichoic acid (n=24), linked, N-acetyl-D-glucosamine + 24 UDP  (cytosol)
   Genes: 0000000.0.peg.1102 [g35] or 0000000.0.peg.1362 [g36] or 0000000.0.peg.2775 [g37] or 0000000.0.peg.3855 [g38]

13. anteisopentadecanoyl-lipoteichoic acid synthesis (n=24), linked, unsubstituted (TECA1SAI15), EC 2.7.8.12
   24 CDPglycerol + Diglucosyl-1,2 dianteisopentadecanoylglycerol <=> Anteisopentadecanoyllipoteichoic acid (n=24), linked, unsubstituted + 24 CMP + 24 H+  (cytosol)
   Genes: 0000000.0.peg.723 [g190]

14. Anteisopentadecanoyl-lipoteichoic acid synthesis n=24 linked glucose substituted (TECA2SAI15)
   Anteisopentadecanoyllipoteichoic acid (n=24), linked, unsubstituted + 24 UDPglucose <=> Anteisopentadecanoyllipoteichoic acid (n=24), linked, glucose substituted + 24 H+ + 24 UDP  (cytosol)
   Genes: 0000000.0.peg.2538 [g580] or (0000000.0.peg.3871 [g581] and 0000000.0.peg.4007 [g582])

15. anteisopentadecanoyl-lipoteichoic acid synthesis (n=24), linked, N-acetylglucosamine substituted (TECA5SAI15), EC 2.7.8.-
   Anteisopentadecanoyllipoteichoic acid (n=24), linked, unsubstituted + 24 UDP-N-acetyl-alpha-D-glucosamine(2-) <=> Anteisopentadecanoyllipoteichoic acid (n=24), linked, N-acetyl-D-glucosamine + 24 H+ + 24 UDP  (cytosol)
   Genes: 0000000.0.peg.1102 [g35] or 0000000.0.peg.1362 [g36] or 0000000.0.peg.2775 [g37] or 0000000.0.peg.3855 [g38]

16. anteisoheptadecanoyl-lipoteichoic acid synthesis (n=24), linked, unsubstituted (TECA1SAI17), EC 2.7.8.12
   24 CDPglycerol + Diglucosyl-1,2 dianteisoheptadecanoylglycerol <=> Anteisoheptadecanoyllipoteichoic acid (n=24), linked, unsubstituted + 24 CMP + 24 H+  (cytosol)
   Genes: 0000000.0.peg.723 [g190]

17. Anteisoheptadecanoyl-lipoteichoic acid synthesis n=24 linked glucose substituted (TECA2SAI17)
   Anteisoheptadecanoyllipoteichoic acid (n=24), linked, unsubstituted + 24 UDPglucose <=> Anteisoheptadecanoyllipoteichoic acid (n=24), linked, glucose substituted + 24 H+ + 24 UDP  (cytosol)
   Genes: 0000000.0.peg.2538 [g580] or (0000000.0.peg.3871 [g581] and 0000000.0.peg.4007 [g582])

18. anteisoheptadecanoyl-lipoteichoic acid synthesis (n=24), linked, N-acetylglucosamine substituted (TECA5SAI17), EC 2.7.8.-
   Anteisoheptadecanoyllipoteichoic acid (n=24), linked, unsubstituted + 24 UDP-N-acetyl-alpha-D-glucosamine(2-) <=> Anteisoheptadecanoyllipoteichoic acid (n=24), linked, N-acetyl-D-glucosamine + 24 H+ + 24 UDP  (cytosol)
   Genes: 0000000.0.peg.1102 [g35] or 0000000.0.peg.1362 [g36] or 0000000.0.peg.2775 [g37] or 0000000.0.peg.3855 [g38]

19. isotetradecanoyl-lipoteichoic acid synthesis (n=24), linked, unsubstituted (TECA1SI14), EC 2.7.8.12
   24 CDPglycerol + Diglucosyl-1,2 diisotetradecanoylglycerol <=> 24 CMP + 24 H+ + Isotetradecanoyllipoteichoic acid (n=24), linked, unsubstituted  (cytosol)
   Genes: 0000000.0.peg.723 [g190]

20. Isotetradecanoyl-lipoteichoic acid synthesis n=24 linked glucose substituted (TECA2SI14)
   Isotetradecanoyllipoteichoic acid (n=24), linked, unsubstituted + 24 UDPglucose <=> 24 H+ + Isotetradecanoyllipoteichoic acid (n=24), linked, glucose substituted + 24 UDP  (cytosol)
   Genes: 0000000.0.peg.2538 [g580] or (0000000.0.peg.3871 [g581] and 0000000.0.peg.4007 [g582])

21. isotetradecanoyl-lipoteichoic acid synthesis (n=24), linked, N-acetylglucosamine substituted (TECA5SI14), EC 2.7.8.-
   Isotetradecanoyllipoteichoic acid (n=24), linked, unsubstituted + 24 UDP-N-acetyl-alpha-D-glucosamine(2-) <=> 24 H+ + Isotetradecanoyllipoteichoic acid (n=24), linked, N-acetyl-D-glucosamine + 24 UDP  (cytosol)
   Genes: 0000000.0.peg.1102 [g35] or 0000000.0.peg.1362 [g36] or 0000000.0.peg.2775 [g37] or 0000000.0.peg.3855 [g38]

22. isopentadecanoyl-lipoteichoic acid synthesis (n=24), linked, unsubstituted (TECA1SI15), EC 2.7.8.12
   24 CDPglycerol + Diglucosyl-1,2 diisopentadecanoylglycerol <=> 24 CMP + 24 H+ + Isopentadecanoyllipoteichoic acid (n=24), linked, unsubstituted  (cytosol)
   Genes: 0000000.0.peg.723 [g190]

23. Isopentadecanoyl-lipoteichoic acid synthesis n=24 linked glucose substituted (TECA2SI15)
   Isopentadecanoyllipoteichoic acid (n=24), linked, unsubstituted + 24 UDPglucose <=> 24 H+ + Isopentadecanoyllipoteichoic acid (n=24), linked, glucose substituted + 24 UDP  (cytosol)
   Genes: 0000000.0.peg.2538 [g580] or (0000000.0.peg.3871 [g581] and 0000000.0.peg.4007 [g582])

24. isopentadecanoyl-lipoteichoic acid synthesis (n=24), linked, N-acetylglucosamine substituted (TECA5SI15), EC 2.7.8.-
   Isopentadecanoyllipoteichoic acid (n=24), linked, unsubstituted + 24 UDP-N-acetyl-alpha-D-glucosamine(2-) <=> 24 H+ + Isopentadecanoyllipoteichoic acid (n=24), linked, N-acetyl-D-glucosamine + 24 UDP  (cytosol)
   Genes: 0000000.0.peg.1102 [g35] or 0000000.0.peg.1362 [g36] or 0000000.0.peg.2775 [g37] or 0000000.0.peg.3855 [g38]

25. isohexadecanoyl-lipoteichoic acid synthesis (n=24), linked, unsubstituted (TECA1SI16), EC 2.7.8.12
   24 CDPglycerol + Diglucosyl-1,2 diisohexadecanoylglycerol <=> 24 CMP + 24 H+ + Isohexadecanoyllipoteichoic acid (n=24), linked, unsubstituted  (cytosol)
   Genes: 0000000.0.peg.723 [g190]

26. Isohexadecanoyl-lipoteichoic acid synthesis n=24 linked glucose substituted (TECA2SI16)
   Isohexadecanoyllipoteichoic acid (n=24), linked, unsubstituted + 24 UDPglucose <=> 24 H+ + Isohexadecanoyllipoteichoic acid (n=24), linked, glucose substituted + 24 UDP  (cytosol)
   Genes: 0000000.0.peg.2538 [g580] or (0000000.0.peg.3871 [g581] and 0000000.0.peg.4007 [g582])

27. isohexadecanoyl-lipoteichoic acid synthesis (n=24), linked, N-acetylglucosamine substituted (TECA5SI16), EC 2.7.8.-
   Isohexadecanoyllipoteichoic acid (n=24), linked, unsubstituted + 24 UDP-N-acetyl-alpha-D-glucosamine(2-) <=> 24 H+ + Isohexadecanoyllipoteichoic acid (n=24), linked, N-acetyl-D-glucosamine + 24 UDP  (cytosol)
   Genes: 0000000.0.peg.1102 [g35] or 0000000.0.peg.1362 [g36] or 0000000.0.peg.2775 [g37] or 0000000.0.peg.3855 [g38]

28. isoheptadecanoyl-lipoteichoic acid synthesis (n=24), linked, unsubstituted (TECA1SI17), EC 2.7.8.12
   24 CDPglycerol + Diglucosyl-1,2 diisoheptadecanoylglycerol <=> 24 CMP + 24 H+ + Isoheptadecanoyllipoteichoic acid (n=24), linked, unsubstituted  (cytosol)
   Genes: 0000000.0.peg.723 [g190]

29. Isoheptadecanoyl-lipoteichoic acid synthesis n=24 linked glucose substituted (TECA2SI17)
   Isoheptadecanoyllipoteichoic acid (n=24), linked, unsubstituted + 24 UDPglucose <=> 24 H+ + Isoheptadecanoyllipoteichoic acid (n=24), linked, glucose substituted + 24 UDP  (cytosol)
   Genes: 0000000.0.peg.2538 [g580] or (0000000.0.peg.3871 [g581] and 0000000.0.peg.4007 [g582])

30. isoheptadecanoyl-lipoteichoic acid synthesis (n=24), linked, N-acetylglucosamine substituted (TECA5SI17), EC 2.7.8.-
   Isoheptadecanoyllipoteichoic acid (n=24), linked, unsubstituted + 24 UDP-N-acetyl-alpha-D-glucosamine(2-) <=> 24 H+ + Isoheptadecanoyllipoteichoic acid (n=24), linked, N-acetyl-D-glucosamine + 24 UDP  (cytosol)
   Genes: 0000000.0.peg.1102 [g35] or 0000000.0.peg.1362 [g36] or 0000000.0.peg.2775 [g37] or 0000000.0.peg.3855 [g38]